A KEGG organism pathway
Organism: Acinetobacter baumannii AYE (Prokaryotes > Bacteria > other Gammaproteobacteria > Acinetobacter)
The steps and any description are KEGG's general ones. This genome's genes are matched to them by orthology.

## Reactions
* 3-Hydroxy-L-kynurenine => 3-Hydroxyanthranilate. 3-Hydroxy-L-kynurenine + H2O <=> 3-Hydroxyanthranilate + L-Alanine (R02668, EC 3.7.1.3). Catalysed by kynureninase: ABAYE1599.
* 3-Hydroxyanthranilate => Cinnavalininate. 2 3-Hydroxyanthranilate + 4 Oxygen <=> Cinnavalininate + 2 Superoxide + 2 Hydrogen peroxide + 2 H+ (R02670, EC 1.11.1.21, 1.11.1.6). Catalysed by catalase: katE (ABAYE2270), conserved hypothetical protein (ABAYE2342); catalase-peroxidase: katG (ABAYE3366).
* Indole-3-acetaldehyde => Indole-3-acetate. Indole-3-acetaldehyde + NAD+ + H2O <=> Indole-3-acetate + NADH + H+ (R02678, EC 1.2.1.3). Catalysed by aldehyde dehydrogenase (NAD+): putative aldehyde dehydrogenase (ABAYE1066).
* (Indol-3-yl)acetamide => Indole-3-acetate. (Indol-3-yl)acetamide + H2O <=> Indole-3-acetate + Ammonia (R03096, EC 3.5.1.4, 3.5.1.-). Catalysed by amidase: ABAYE1700; indoleacetamide hydrolase: ABAYE1795.
* L-Formylkynurenine => Formylanthranilate. L-Formylkynurenine + H2O <=> Formylanthranilate + L-Alanine (R03936, EC 3.7.1.3). Catalysed by kynureninase: ABAYE1599.
* L-Kynurenine => Anthranilate. L-Kynurenine + H2O <=> Anthranilate + L-Alanine (R00987, EC 3.7.1.3). Catalysed by kynureninase: ABAYE1599.
* 2-Oxoadipate => Glutaryl-CoA. 2-Oxoadipate + CoA + NAD+ <=> Glutaryl-CoA + CO2 + NADH + H+ (R01933, EC 1.2.1.-). Catalysed by dihydrolipoyl dehydrogenase: ABAYE0505, lpd (ABAYE0782), acoD (ABAYE1945); 2-oxoglutarate dehydrogenase E2 component (dihydrolipoamide succinyltransferase): sucB (ABAYE0781).
* Glutaryl-CoA => Crotonoyl-CoA. Glutaryl-CoA + Electron-transferring flavoprotein <=> Crotonoyl-CoA + Reduced electron-transferring flavoprotein + CO2 (R02488, EC 1.3.8.6). Catalysed by glutaryl-CoA dehydrogenase: gcdH (ABAYE3097).
* Crotonoyl-CoA => (S)-3-Hydroxybutanoyl-CoA. (S)-3-Hydroxybutanoyl-CoA <=> Crotonoyl-CoA + H2O (R03026, EC 4.2.1.17). Catalysed by enoyl-CoA hydratase: dcaE (ABAYE2304), paaF (ABAYE2370), ABAYE3764; 3-hydroxyacyl-CoA dehydrogenase / enoyl-CoA hydratase / 3-hydroxybutyryl-CoA epimerase: ABAYE0628; 3-hydroxyacyl-CoA dehydrogenase / enoyl-CoA hydratase / 3-hydroxybutyryl-CoA epimerase / enoyl-CoA isomerase: fadB (ABAYE3470).
* (S)-3-Hydroxybutanoyl-CoA => Acetoacetyl-CoA. (S)-3-Hydroxybutanoyl-CoA + NAD+ <=> Acetoacetyl-CoA + NADH + H+ (R01975, EC 1.1.1.35). Catalysed by 3-hydroxyacyl-CoA dehydrogenase / enoyl-CoA hydratase / 3-hydroxybutyryl-CoA epimerase: ABAYE0628; 3-hydroxyacyl-CoA dehydrogenase / enoyl-CoA hydratase / 3-hydroxybutyryl-CoA epimerase / enoyl-CoA isomerase: fadB.
* Acetoacetyl-CoA => Acetyl-CoA. 2 Acetyl-CoA <=> CoA + Acetoacetyl-CoA (R00238, EC 2.3.1.9). Catalysed by acetyl-CoA C-acetyltransferase: putative thiolase (ABAYE0629), ABAYE0638, ABAYE1513, ABAYE1916.
* 5-Hydroxyindoleacetaldehyde => 5-Hydroxyindoleacetate. 5-Hydroxyindoleacetaldehyde + NAD+ + H2O <=> 5-Hydroxyindoleacetate + H+ + NADH (R04903, EC 1.2.1.3). Catalysed by aldehyde dehydrogenase (NAD+): putative aldehyde dehydrogenase.

The pathway described above: Tryptophan metabolism - Acinetobacter baumannii AYE
KEGG pathway aby00380
Class: Metabolism > Amino acid metabolism
